seed:Pyruvate Alanine Serine Interconversions/Pyruvate to D Alanine in Escherichia coli K-12
Subsystem of Escherichia coli str. K-12 substr. MG1655 merged with RP_model_1_1 (brsynth/rptools), a genome-scale metabolic model of Escherichia coli K-12. It holds 4 reactions and 8 genes.
The model file names no subsystems; reactions are grouped by the subsystem or pathway that their identifiers have in BiGG, VMH, KEGG or MetaCyc, so a group may be only a fragment of its pathway.

reaction | equation | compartment | EC | gene rule | PMID
R20F27F8B | D-alanine <=> L-alanine | cytoplasm | 5.1.1.1 | ALR1_ECOLI or ALR2_ECOLI | -
RF6DE0874 | 3-methyl-2-oxobutanoate + L-alanine => L-valine + pyruvate | cytoplasm | 2.6.1.66 | AVTA_ECOLI | -
R8B7D9DD0 | L-serine => NH4(+) + pyruvate | cytoplasm | 4.3.1.15, 4.3.1.17, 4.3.1.19 | SDHL_ECOLI or SDHM_ECOLI or TDCG_ECOLI or TNAA_ECOLI | -
REAE0A1CD | D-serine => NH4(+) + pyruvate | cytoplasm | 4.3.1.18 | SDHD_ECOLI | -

Genes: ALR1_ECOLI, ALR2_ECOLI, SDHL_ECOLI, SDHM_ECOLI, TDCG_ECOLI, TNAA_ECOLI, SDHD_ECOLI, AVTA_ECOLI